Valine, leucine and isoleucine degradation in an organism or community that the file does not name
Subsystem of SRR9219925.asm1 (Gibbons-Lab/2021_microbiome_course_data), a genome-scale metabolic model of an organism or community that the file does not name. It holds 6 reactions and 3 genes.
The model file names no subsystems; reactions are grouped by the subsystem or pathway that their identifiers have in BiGG, VMH, KEGG or MetaCyc, so a group may be only a fragment of its pathway.

reaction | equation | compartment | EC | gene rule | PMID
3-hydroxyacyl-CoA dehydratase (3-hydroxyisobutyryl-CoA) (mitochondria) | 2-Methylprop-2-enoyl-CoA + H2O -> (S)-3-Hydroxyisobutyryl-CoA | cytosol | 4.2.1.17 | - | -
Methylcrotonoyl-CoA carboxylase | 3-Methylbut-2-enoyl-CoA + ATP + Bicarbonate -> 3-Methylglutaconyl-CoA + ADP + H+ + Phosphate | cytosol | 6.4.1.4 | k141_501_8 | -
Methylglutaconyl-CoA hydratase | 3-Methylglutaconyl-CoA + H2O <-> Hydroxymethylglutaryl CoA | cytosol | 4.2.1.18 | - | -
2-oxoisovalerate dehydrogenase (acylating; 4-methyl-2-oxopentaoate) | 4-Methyl-2-oxopentanoate + CoA + NAD+ <-> CO2 + Isovaleryl-CoA + NADH | cytosol | 1.2.1.25 | k141_213_54 or k141_351_122 | -
2-oxoisovalerate dehydrogenase (acylating; 3-methyl-2-oxobutanoate) | 3-Methyl-2-oxobutanoate + CoA + NAD+ -> CO2 + Isobutyryl-CoA + NADH | cytosol | 1.2.1.25 | k141_213_54 or k141_351_122 | -
2-oxoisovalerate dehydrogenase (acylating; 3-methyl-2-oxopentanoate) | (S)-3-Methyl-2-oxopentanoate + CoA + NAD+ -> 2-Methylbutanoyl-CoA + CO2 + NADH | cytosol | 1.2.1.25 | k141_213_54 or k141_351_122 | -

Genes: k141_501_8, k141_213_54, k141_351_122